Pathway: Biosynthesis of nucleotide sugars - Bifidobacterium pseudolongum
KEGG pathway bpsp01250
Organism: Bifidobacterium pseudolongum (Prokaryotes > Bacteria > Actinomycetota > Bifidobacterium)
Genes are placed on KEGG's reference pathway by orthology. The organism may not use every step.
Class: Pathway map

UDP-MurNAc biosynthesis, Fru-6P => UDP-MurNAc (module M00995, complete in this genome)
Step 1: D-Fructose 6-phosphate => D-Glucosamine 6-phosphate. L-Glutamine + D-Fructose 6-phosphate <=> L-Glutamate + D-Glucosamine 6-phosphate (R00768, EC 2.6.1.16). Catalysed by glutamine---fructose-6-phosphate transaminase (isomerizing): AH67_03135.
Step 2: D-Glucosamine 6-phosphate => alpha-D-Glucosamine 1-phosphate. alpha-D-Glucosamine 1-phosphate <=> D-Glucosamine 6-phosphate (R02060, EC 5.4.2.10). Catalysed by phosphoglucosamine mutase: AH67_07200.
Step 3: alpha-D-Glucosamine 1-phosphate => N-Acetyl-alpha-D-glucosamine 1-phosphate. Acetyl-CoA + alpha-D-Glucosamine 1-phosphate <=> CoA + N-Acetyl-alpha-D-glucosamine 1-phosphate (R05332, EC 2.3.1.157). Catalysed by bifunctional UDP-N-acetylglucosamine pyrophosphorylase / glucosamine-1-phosphate N-acetyltransferase: glmU (AH67_04055).
Step 4: N-Acetyl-alpha-D-glucosamine 1-phosphate => UDP-N-acetyl-alpha-D-glucosamine. UTP + N-Acetyl-alpha-D-glucosamine 1-phosphate <=> Diphosphate + UDP-N-acetyl-alpha-D-glucosamine (R00416, EC 2.7.7.23). Catalysed by bifunctional UDP-N-acetylglucosamine pyrophosphorylase / glucosamine-1-phosphate N-acetyltransferase: glmU.
Step 5: UDP-N-acetyl-alpha-D-glucosamine => UDP-N-acetyl-3-(1-carboxyvinyl)-D-glucosamine. Phosphoenolpyruvate + UDP-N-acetyl-alpha-D-glucosamine <=> UDP-N-acetyl-3-(1-carboxyvinyl)-D-glucosamine + Orthophosphate (R00660, EC 2.5.1.7). Catalysed by UDP-N-acetylglucosamine 1-carboxyvinyltransferase: AH67_01255.
Step 6: UDP-N-acetyl-3-(1-carboxyvinyl)-D-glucosamine => UDP-N-acetylmuramate. UDP-N-acetylmuramate + NAD+ <=> UDP-N-acetyl-3-(1-carboxyvinyl)-D-glucosamine + NADH + H+ (R03191, EC 1.3.1.98). Catalysed by UDP-N-acetylmuramate dehydrogenase: AH67_01975. Alternatively: UDP-N-acetylmuramate + NADP+ <=> UDP-N-acetyl-3-(1-carboxyvinyl)-D-glucosamine + NADPH + H+ (R03192, EC 1.3.1.98). Catalysed by UDP-N-acetylmuramate dehydrogenase: AH67_01975.

dTDP-L-Rha biosynthesis, Glc-1P => dTDP-L-Rha (module M00793, complete in this genome)
Step 1: D-Glucose 1-phosphate => dTDP-glucose. dTTP + D-Glucose 1-phosphate <=> Diphosphate + dTDP-glucose (R02328, EC 2.7.7.24). Catalysed by glucose-1-phosphate thymidylyltransferase: AH67_07435.
Step 2: dTDP-glucose => dTDP-4-oxo-6-deoxy-D-glucose. dTDP-glucose <=> dTDP-4-oxo-6-deoxy-D-glucose + H2O (R06513, EC 4.2.1.46). Catalysed by dTDP-glucose 4,6-dehydratase: AH67_07445.
Step 3: dTDP-4-oxo-6-deoxy-D-glucose <=> dTDP-4-dehydro-beta-L-rhamnose (R06514, EC 5.1.3.13). Catalysed by dTDP-4-dehydrorhamnose 3,5-epimerase/reductase: AH67_07440.
Step 4: dTDP-4-dehydro-beta-L-rhamnose => dTDP-L-rhamnose. dTDP-L-rhamnose + NADP+ <=> dTDP-4-dehydro-beta-L-rhamnose + NADPH + H+ (R02777, EC 1.1.1.133). Catalysed by dTDP-4-dehydrorhamnose 3,5-epimerase/reductase: AH67_07440.

UDP-Glc biosynthesis, Glc => UDP-Glc (module M00549, complete in this genome)
Step 1: alpha-D-Glucose => alpha-D-Glucose 6-phosphate. Polyphosphate + alpha-D-Glucose <=> Polyphosphate + alpha-D-Glucose 6-phosphate (R02189, EC 2.7.1.63). Catalysed by polyphosphate glucokinase: AH67_03780.
Step 2: alpha-D-Glucose 6-phosphate => D-Glucose 1-phosphate. D-Glucose 1-phosphate <=> alpha-D-Glucose 6-phosphate (R00959, EC 5.4.2.2). Catalysed by phosphoglucomutase: AH67_02315.
Step 3: D-Glucose 1-phosphate => UDP-glucose. UTP + D-Glucose 1-phosphate <=> Diphosphate + UDP-glucose (R00289, EC 2.7.7.9). Catalysed by UTP--glucose-1-phosphate uridylyltransferase: AH67_04365.

UDP-Gal biosynthesis, Gal => UDP-Gal (module M00554, complete in this genome)
Step 1: alpha-D-Galactose => alpha-D-Galactose 1-phosphate. ATP + alpha-D-Galactose <=> ADP + alpha-D-Galactose 1-phosphate (R01092, EC 2.7.1.6). Catalysed by galactokinase: AH67_07325.
Step 2: alpha-D-Galactose 1-phosphate => UDP-alpha-D-galactose. UDP-glucose + alpha-D-Galactose 1-phosphate <=> D-Glucose 1-phosphate + UDP-alpha-D-galactose (R00955, EC 2.7.7.12). Catalysed by UDPglucose--hexose-1-phosphate uridylyltransferase: AH67_07330.

UDP-Galf biosynthesis, UDP-Glc => UDP-Galf (module M01004, complete in this genome)
Step 1: UDP-glucose <=> UDP-alpha-D-galactose (R00291, EC 5.1.3.2). Catalysed by UDP-glucose 4-epimerase: AH67_02555.
Step 2: UDP-alpha-D-galactose <=> UDP-alpha-D-galactofuranose (R00505, EC 5.4.99.9). Catalysed by UDP-galactopyranose mutase: AH67_08075.

GDP-Man biosynthesis, Fru-6P => GDP-Man (module M01000, partly present)
Step 1: D-Fructose 6-phosphate <=> D-Mannose 6-phosphate. D-Mannose 6-phosphate <=> D-Fructose 6-phosphate (R00772, EC 5.3.1.8). Catalysed by mannose-6-phosphate isomerase: AH67_02495.
Step 2: D-Mannose 6-phosphate => D-Mannose 1-phosphate. Reaction R01818. No gene is listed for this step.
Step 3: D-Mannose 1-phosphate => GDP-mannose. GTP + D-Mannose 1-phosphate <=> Diphosphate + GDP-mannose (R00885, EC 2.7.7.13). Catalysed by mannose-1-phosphate guanylyltransferase: AH67_01525.

Further reactions
  UDP-glucose => UDP-glucuronate. UDP-glucose + H2O + 2 NAD+ <=> UDP-glucuronate + 2 NADH + 2 H+ (R00286, EC 1.1.1.22). Catalysed by UDPglucose 6-dehydrogenase: AH67_07490.
  alpha-D-Glucose 6-phosphate <=> D-Fructose 6-phosphate (R13199, EC 5.3.1.9). Catalysed by glucose-6-phosphate isomerase: AH67_01530.
  UDP-L-arabinose <=> UDP-L-arabinofuranose (R09009, EC 5.4.99.9). Catalysed by UDP-galactopyranose mutase: AH67_08075.
  D-Fructose => D-Fructose 6-phosphate. ATP + D-Fructose <=> ADP + D-Fructose 6-phosphate (R00760, EC 2.7.1.4). Catalysed by fructokinase: AH67_06430.

Modules complete in this genome
  UDP-Glc biosynthesis, Glc => UDP-Glc (M00549)
  UDP-Gal biosynthesis, Gal => UDP-Gal (M00554)
  dTDP-L-Rha biosynthesis, Glc-1P => dTDP-L-Rha (M00793)
  UDP-GlcNAc biosynthesis, prokaryotes, Fru-6P => UDP-GlcNAc (M00909)
  UDP-MurNAc biosynthesis, Fru-6P => UDP-MurNAc (M00995)
  UDP-Galf biosynthesis, UDP-Glc => UDP-Galf (M01004)
